A KEGG organism pathway
Organism: Paenibacillus sp. URB8-2 (Prokaryotes > Bacteria > Bacilli > Paenibacillus)
Genes are placed on KEGG's reference pathway by orthology. The organism may not use every step.
Only part of this genome's gene assignments is listed here.

Reactions
  Digalactosylceramide => Galactosylceramide. Digalactosylceramide + H2O <=> Galactosylceramide + D-Galactose (R04019, EC 3.2.1.22). Catalysed by alpha-galactosidase: PUR_14690, melA (PUR_26680).
  Lactosylceramide => Glucosylceramide. Lactosylceramide + H2O <=> Glucosylceramide + D-Galactose (R03355, EC 3.2.1.23). Catalysed by beta-galactosidase: PUR_43780.
  alpha-D-Galactosyl-(1->4)-beta-D-galactosyl-(1->4)-beta-D-glucosyl-(1<->1)-ceramide => Lactosylceramide. alpha-D-Galactosyl-(1->4)-beta-D-galactosyl-(1->4)-beta-D-glucosyl-(1<->1)-ceramide + H2O <=> D-Galactose + Lactosylceramide (R03618, EC 3.2.1.22). Catalysed by alpha-galactosidase: PUR_14690, melA.

This pathway is Sphingolipid metabolism - Paenibacillus sp. URB8-2.
KEGG pathway paub00600
Class: Metabolism > Lipid metabolism
